Lipopolysaccharide biosynthesis in [Clostridium] methylpentosum (metagenomic species pangenome msp_0150c)
Subsystem of Gut microbiome atlas model msp_0150c, a genome-scale metabolic model of [Clostridium] methylpentosum (metagenomic species pangenome msp_0150c). It holds 7 reactions.
The model file names no subsystems; reactions are grouped by the subsystem or pathway that their identifiers have in BiGG, VMH, KEGG or MetaCyc, so a group may be only a fragment of its pathway.

reaction | equation | compartment | EC | gene rule | PMID
3-Deoxy-D-manno-octulosonate-8-phosphate 8-phosphohydrolase | H2O + 3-Deoxy-D-manno-octulosonate8-phosphate → Phosphate + H+ + KDO | cytosol | 3.1.3.45 | - | -
CTP:3-deoxy-D-manno-octulosonate cytidylyltransferase | CTP + KDO → PPi + CMP-KDO | cytosol | 2.7.7.38 | - | -
UDP-3-O-acetylglucosamine deacetylase | H2O + UDP-3-O-(beta-hydroxymyristoyl)-N-acetylglucosamine → Acetate + UDP-3-O-(beta-hydroxymyristoyl)-D-glucosamine | cytosol | 3.5.1.- | - | -
UDP-3-O-(3-hydroxymyristoyl)glucosamine acyltransferase | UDP-3-O-(beta-hydroxymyristoyl)-D-glucosamine + HMA → H+ + UDP-2,3-bis(3-hydroxytetradecanoyl)glucosamine + ACP | cytosol | 2.3.1.- | - | -
UDP-2,3-bis(3-hydroxytetradecanoyl)-beta-D-glucosamine:2,3-bis-(3- | UDP-2,3-bis(3-hydroxytetradecanoyl)glucosamine + Lipid X ⇌ UDP + Lipid A disaccharide | cytosol | 2.4.1.182 | - | -
ATP:2,3,2',3'-tetrakis(3-hydroxytetradecanoyl)-D-glucosaminyl-beta- | ATP + Lipid A disaccharide → ADP + Lipid IV(A) | cytosol | 2.7.1.130 | - | -
sedoheptulose 7-phosphate isomerase | Sedoheptulose7-phosphate ⇌ D-Glycero-D-manno-heptose7-phosphate | cytosol | 5.-.-.- | - | -